One subsystem of lane821s003042_shovill (franciscozorrilla/soil_auxo), a genome-scale metabolic model of an organism or community that the file does not name: 20 reactions and 22 genes.
The model file names no subsystems; reactions are grouped by the subsystem or pathway that their identifiers have in BiGG, VMH, KEGG or MetaCyc, so a group may be only a fragment of its pathway.

1. 3-deoxy-D-arabino-heptulosonate 7-phosphate synthetase, EC 2.5.1.54
   D-Erythrose 4-phosphate + H2O + Phosphoenolpyruvate -> 2-Dehydro-3-deoxy-D-arabino-heptonate 7-phosphate + Phosphate  (cytosol)
   Genes: contig00001_286

2. 3-dehydroquinate synthase, EC 4.2.3.4
   2-Dehydro-3-deoxy-D-arabino-heptonate 7-phosphate -> 3-Dehydroquinate + Phosphate  (cytosol)
   Genes: contig00001_869

3. 3-dehydroquinate dehydratase, irreversible, EC 4.2.1.10
   3-Dehydroquinate -> 3-Dehydroshikimate + H2O  (cytosol)
   Genes: contig00001_714

4. Shikimate dehydrogenase, EC 1.1.1.25, 1.1.1.282
   3-Dehydroshikimate + H+ + NADPH <-> NADP+ + Shikimate  (cytosol)
   Genes: contig00001_589

5. Shikimate kinase, EC 2.7.1.71
   ATP + Shikimate -> ADP + H+ + Shikimate 5-phosphate  (cytosol)
   Genes: contig00018_1

6. 3-phosphoshikimate 1-carboxyvinyltransferase, EC 2.5.1.19
   Phosphoenolpyruvate + Shikimate 5-phosphate <-> 5-O-(1-Carboxyvinyl)-3-phosphoshikimate + Phosphate  (cytosol)
   Genes: contig00001_873

7. Chorismate synthase, EC 4.2.3.5
   5-O-(1-Carboxyvinyl)-3-phosphoshikimate -> Chorismate + Phosphate  (cytosol)
   Genes: contig00001_868

8. Anthranilate synthase, EC 4.1.3.27
   Chorismate + L-Glutamine -> Anthranilate + L-Glutamate + H+ + Pyruvate  (cytosol)
   Genes: contig00001_1811 or contig00001_1812 or (contig00001_1812 and contig00001_1813)

9. Anthranilate phosphoribosyltransferase, EC 2.4.2.18
   Anthranilate + 5-Phospho-alpha-D-ribose 1-diphosphate -> Diphosphate + N-(5-Phospho-D-ribosyl)anthranilate  (cytosol)
   Genes: contig00001_1811

10. Phosphoribosylanthranilate isomerase (irreversible), EC 5.3.1.24
   N-(5-Phospho-D-ribosyl)anthranilate -> 1-(2-Carboxyphenylamino)-1-deoxy-D-ribulose 5-phosphate  (cytosol)
   Genes: contig00001_1809

11. Indole-3-glycerol-phosphate synthase, EC 4.1.1.48
   1-(2-Carboxyphenylamino)-1-deoxy-D-ribulose 5-phosphate + H+ -> C'-(3-Indolyl)-glycerol 3-phosphate + CO2 + H2O  (cytosol)
   Genes: contig00001_1810

12. Tryptophan synthase (indoleglycerol phosphate), EC 4.2.1.20
   C'-(3-Indolyl)-glycerol 3-phosphate + L-Serine -> Glyceraldehyde 3-phosphate + H2O + L-Tryptophan  (cytosol)
   Genes: contig00001_1807 or contig00001_1808 or contig00001_2082 or (contig00001_1807 and contig00001_1808)

13. Tryptophan synthase (indoleglycerol phosphate), EC 4.1.2.8, 4.2.1.20
   C'-(3-Indolyl)-glycerol 3-phosphate -> Glyceraldehyde 3-phosphate + Indole  (cytosol)
   Genes: contig00001_1807 or contig00001_2082

14. Tryptophan synthase (indole), EC 4.2.1.122, 4.2.1.20
   Indole + L-Serine -> H2O + L-Tryptophan  (cytosol)
   Genes: contig00001_1808 or contig00001_2082

15. Phenylalanine transaminase, EC 2.6.1.1, 2.6.1.5, 2.6.1.57, 2.6.1.9
   2-Oxoglutarate + L-Phenylalanine <-> L-Glutamate + Phenylpyruvate  (cytosol)
   Genes: contig00001_871 or contig00002_243 or contig00004_229

16. Tyrosine transaminase, EC 2.6.1.1, 2.6.1.5, 2.6.1.57, 2.6.1.9
   2-Oxoglutarate + L-Tyrosine <-> 3-(4-Hydroxyphenyl)pyruvate + L-Glutamate  (cytosol)
   Genes: contig00001_871 or contig00002_243

17. Tyrosine transaminase  irreversible, EC 2.6.1.1, 2.6.1.5, 2.6.1.57, 2.6.1.9
   3-(4-Hydroxyphenyl)pyruvate + L-Glutamate -> 2-Oxoglutarate + L-Tyrosine  (cytosol)
   Genes: contig00004_229

18. Chorismate mutase, EC 5.4.99.5
   Chorismate -> Prephenate  (cytosol)
   Genes: contig00001_286 or contig00001_481 or contig00001_870

19. Prephenate dehydrogenase, EC 1.3.1.12
   NAD+ + Prephenate -> 3-(4-Hydroxyphenyl)pyruvate + CO2 + NADH  (cytosol)
   Genes: contig00001_872

20. Prephenate dehydratase, EC 4.2.1.51, 4.2.1.91
   H+ + Prephenate -> CO2 + H2O + Phenylpyruvate  (cytosol)
   Genes: contig00001_482

Subsystem: Tyrosine, Tryptophan, and Phenylalanine Metabolism